One subsystem of AGORA2 Escherichia coli TW09109, a genome-scale metabolic model of Escherichia coli TW09109, version 2.01: 6 reactions and 4 genes.

1. L-ascorbate 6-phosphate lactonase, EC 3.1.1.-
   L-ascorbate-6-phosphate + H2O => 3-keto-L-gulonate-6-phosphate + H+  (cytosol)
   Genes: ECTW09109_RS00065

2. galactarate dehydratase, EC 4.2.1.42
   D-Galactarate => 5-Dehydro-4-deoxy-D-glucarate + H2O  (cytosol)
   Genes: ECTW09109_RS05730

3. 5-dehydro-4-deoxyglucarate aldolase, EC 4.1.2.20
   5-Dehydro-4-deoxy-D-glucarate => 2-Hydroxy-3-oxopropanoate + Pyruvate  (cytosol)
   Genes: ECTW09109_RS05740

4. 2-dehydro-3-deoxyglucarate aldolase (EC 4.1.2.20)
   2-Hydroxy-3-oxopropanoate + Pyruvate <=> 2-Dehydro-3-deoxy-D-glucarate  (cytosol)
   Genes: ECTW09109_RS05740

5. glucarate dehydratase, EC 4.2.1.40
   D-glucarate(2-) => 5-Dehydro-4-deoxy-D-glucarate + H2O  (cytosol)
   Genes: ECTW09109_RS07435

6. D-glucarate hydro-lyase, EC 4.2.1.40
   D-glucarate(2-) => 2-Dehydro-3-deoxy-D-glucarate + H2O  (cytosol)
   Genes: ECTW09109_RS07435

Subsystem: Ascorbate and aldarate metabolism